A KEGG organism pathway
Organism: Escherichia coli O157:H7 TW14359 (EHEC) (Prokaryotes > Bacteria > Enterobacteria > Escherichia)
Projected from a reference pathway through KEGG orthologs, so not all of it need apply to this organism.

Reaction sequence 1 (genes listed for only part of it):
1. GTP => Formamidopyrimidine nucleoside triphosphate. GTP + H2O <=> Formamidopyrimidine nucleoside triphosphate (R00428, EC 3.5.4.16). Catalysed by GTP cyclohydrolase IA: folE (ECSP_3031).
2. Formamidopyrimidine nucleoside triphosphate => 2,5-Diaminopyrimidine nucleoside triphosphate. Formamidopyrimidine nucleoside triphosphate + H2O <=> 2,5-Diaminopyrimidine nucleoside triphosphate + Formate (R05046, EC 3.5.4.16). Catalysed by GTP cyclohydrolase IA: folE.
3. 2,5-Diaminopyrimidine nucleoside triphosphate <=> 2,5-Diamino-6-(5'-triphosphoryl-3',4'-trihydroxy-2'-oxopentyl)-amino-4-oxopyrimidine (R05048, EC 3.5.4.16). Catalysed by GTP cyclohydrolase IA: folE.
4. 2,5-Diamino-6-(5'-triphosphoryl-3',4'-trihydroxy-2'-oxopentyl)-amino-4-oxopyrimidine => 7,8-Dihydroneopterin 3'-triphosphate. 7,8-Dihydroneopterin 3'-triphosphate + H2O <=> 2,5-Diamino-6-(5'-triphosphoryl-3',4'-trihydroxy-2'-oxopentyl)-amino-4-oxopyrimidine (R04639, EC 3.5.4.16). Catalysed by GTP cyclohydrolase IA: folE.
5. 7,8-Dihydroneopterin 3'-triphosphate => Dihydroneopterin phosphate. 7,8-Dihydroneopterin 3'-triphosphate + H2O <=> Dihydroneopterin phosphate + Diphosphate (R04638, EC 3.6.1.67). Catalysed by dihydroneopterin triphosphate diphosphatase: nudB (ECSP_2439).
6. Dihydroneopterin phosphate => 7,8-Dihydroneopterin. Reaction R04621. No gene is listed for this step.
Alternative to steps 5-6: 7,8-Dihydroneopterin 3'-triphosphate => 7,8-Dihydroneopterin. 7,8-Dihydroneopterin 3'-triphosphate + 3 H2O <=> 7,8-Dihydroneopterin + 3 Orthophosphate (R04620, EC 3.1.3.1). Catalysed by alkaline phosphatase: phoA (ECSP_0445).
7. 7,8-Dihydroneopterin => 6-(Hydroxymethyl)-7,8-dihydropterin. 7,8-Dihydroneopterin <=> Glycolaldehyde + 6-(Hydroxymethyl)-7,8-dihydropterin (R03504, EC 4.1.2.25). Catalysed by 7,8-dihydroneopterin aldolase/epimerase/oxygenase: folB (ECSP_4031).
8. 6-(Hydroxymethyl)-7,8-dihydropterin => 6-Hydroxymethyl-7,8-dihydropterin diphosphate. ATP + 6-(Hydroxymethyl)-7,8-dihydropterin <=> AMP + 6-Hydroxymethyl-7,8-dihydropterin diphosphate (R03503, EC 2.7.6.3). Catalysed by 2-amino-4-hydroxy-6-hydroxymethyldihydropteridine diphosphokinase: folK (ECSP_0143).
9. From the product of step 7: 6-(Hydroxymethyl)-7,8-dihydropterin => Dihydropteroate. 6-(Hydroxymethyl)-7,8-dihydropterin + 4-Aminobenzoate <=> Dihydropteroate + H2O (R03066, EC 2.5.1.15). Catalysed by dihydropteroate synthase: folP (ECSP_4152).
10. From the product of step 8: 6-Hydroxymethyl-7,8-dihydropterin diphosphate => Dihydropteroate. 6-Hydroxymethyl-7,8-dihydropterin diphosphate + 4-Aminobenzoate <=> Diphosphate + Dihydropteroate (R03067, EC 2.5.1.15). Catalysed by dihydropteroate synthase: folP.
11. Dihydropteroate => Dihydrofolate. ATP + Dihydropteroate + L-Glutamate <=> ADP + Orthophosphate + Dihydrofolate (R02237, EC 6.3.2.12, 6.3.2.17). Catalysed by dihydrofolate synthase / folylpolyglutamate synthase: folC (ECSP_3190).
12. Dihydrofolate <=> Tetrahydrofolate. Tetrahydrofolate + NAD+ <=> Dihydrofolate + NADH + H+ (R00936, EC 1.5.1.3). Catalysed by dihydrofolate reductase: folA (ECSP_0051); dihydromonapterin reductase / dihydrofolate reductase: folM (ECSP_2170). Alternatively: Tetrahydrofolate + NADP+ <=> Dihydrofolate + NADPH + H+ (R00939, EC 1.5.1.3). Catalysed by dihydrofolate reductase: folA; dihydromonapterin reductase / dihydrofolate reductase: folM.

Reaction sequence 2:
1. GTP => Formamidopyrimidine nucleoside triphosphate. Reaction R00428 (folE), as in step 1 of reaction sequence 1.
2. Formamidopyrimidine nucleoside triphosphate => 2,5-Diaminopyrimidine nucleoside triphosphate. Reaction R05046 (folE), as in step 2 of reaction sequence 1.
3. 2,5-Diaminopyrimidine nucleoside triphosphate => 2,5-Diamino-6-(5'-triphosphoryl-3',4'-trihydroxy-2'-oxopentyl)-amino-4-oxopyrimidine. Reaction R05048 (folE), as in step 3 of reaction sequence 1.
4. 2,5-Diamino-6-(5'-triphosphoryl-3',4'-trihydroxy-2'-oxopentyl)-amino-4-oxopyrimidine => 7,8-Dihydroneopterin 3'-triphosphate. Reaction R04639 (folE), as in step 4 of reaction sequence 1.
5. 7,8-Dihydroneopterin 3'-triphosphate => 6-Carboxy-5,6,7,8-tetrahydropterin. 7,8-Dihydroneopterin 3'-triphosphate + H2O <=> 6-Carboxy-5,6,7,8-tetrahydropterin + Acetaldehyde + Triphosphate (R09959, EC 4.1.2.50). Catalysed by 6-pyruvoyltetrahydropterin/6-carboxytetrahydropterin synthase: ygcM (ECSP_3714).
6. 6-Carboxy-5,6,7,8-tetrahydropterin => 7-Carboxy-7-carbaguanine. 6-Carboxy-5,6,7,8-tetrahydropterin <=> 7-Carboxy-7-carbaguanine + Ammonia (R10002, EC 4.3.99.3). Catalysed by 7-carboxy-7-deazaguanine synthase: ygcF (ECSP_3726).
7. 7-Carboxy-7-carbaguanine => 7-Cyano-7-carbaguanine. 2 ATP + Ammonia + 7-Carboxy-7-carbaguanine <=> 2 AMP + 2 Diphosphate + 7-Cyano-7-carbaguanine (R09978, EC 6.3.4.20). Catalysed by 7-cyano-7-deazaguanine synthase: queC (ECSP_0512).
8. 7-Cyano-7-carbaguanine => 7-Aminomethyl-7-carbaguanine. 7-Aminomethyl-7-carbaguanine + 2 NADP+ <=> 7-Cyano-7-carbaguanine + 2 NADPH + 2 H+ (R07605, EC 1.7.1.13). Catalysed by 7-cyano-7-deazaguanine reductase: queF (ECSP_3746).

Reaction sequence 3:
1. GTP => (8S)-3',8-Cyclo-7,8-dihydroguanosine 5'-triphosphate. GTP + S-Adenosyl-L-methionine + Reduced acceptor <=> (8S)-3',8-Cyclo-7,8-dihydroguanosine 5'-triphosphate + 5'-Deoxyadenosine + L-Methionine + Acceptor (R09394, EC 4.1.99.22). Catalysed by GTP 3',8-cyclase: moaA (ECSP_0877).
2. (8S)-3',8-Cyclo-7,8-dihydroguanosine 5'-triphosphate => Precursor Z. (8S)-3',8-Cyclo-7,8-dihydroguanosine 5'-triphosphate + H2O <=> Precursor Z + Diphosphate (R11372, EC 4.6.1.17). Catalysed by cyclic pyranopterin monophosphate synthase: moaC (ECSP_0879).
3. Precursor Z => Molybdopterin. Precursor Z + 2 Thiocarboxy-[sulfur-carrier protein] <=> Molybdopterin + 2 Sulfur-carrier protein (R09395, EC 2.8.1.12). Catalysed by molybdopterin synthase catalytic subunit: moaE (ECSP_0881).
4. Molybdopterin => Adenylated molybdopterin. ATP + Molybdopterin <=> Diphosphate + Adenylated molybdopterin (R09726, EC 2.7.7.75). Catalysed by molybdopterin adenylyltransferase: moaB (ECSP_0878); molybdopterin adenylyltransferase: mog (ECSP_0009).
5. Adenylated molybdopterin => Molybdoenzyme molybdenum cofactor. Adenylated molybdopterin + Molybdate <=> Molybdoenzyme molybdenum cofactor + AMP + H2O (R09735, EC 2.10.1.1). Catalysed by molybdopterin molybdotransferase: moeA (ECSP_0925).

Further reactions:
GTP => 2,5-Diamino-6-(5-phospho-D-ribosylamino)pyrimidin-4(3H)-one. GTP + 4 H2O <=> Formate + 2,5-Diamino-6-(5-phospho-D-ribosylamino)pyrimidin-4(3H)-one + 2 Orthophosphate (R00425, EC 3.5.4.25). Catalysed by GTP cyclohydrolase II: ribA (ECSP_1797).
7,8-Dihydroneopterin 3'-triphosphate => 6-Pyruvoyltetrahydropterin. 7,8-Dihydroneopterin 3'-triphosphate <=> 6-Pyruvoyltetrahydropterin + Triphosphate (R04286, EC 4.2.3.12). Catalysed by 6-pyruvoyltetrahydropterin/6-carboxytetrahydropterin synthase: ygcM.
7,8-Dihydroneopterin 3'-triphosphate <=> 7,8-Dihydromonapterin 3'-triphosphate (R11082, EC 5.1.99.7). Catalysed by D-erythro-7,8-dihydroneopterin triphosphate epimerase: folX (ECSP_3178).
7,8-Dihydroneopterin => 7,8-Dihydroxanthopterin. 7,8-Dihydroneopterin + Oxygen <=> 7,8-Dihydroxanthopterin + Formate + Glycolaldehyde (R11037, EC 1.13.11.81). Catalysed by 7,8-dihydroneopterin aldolase/epimerase/oxygenase: folB.
7,8-Dihydroneopterin <=> 7,8-Dihydromonapterin (R11073, EC 5.1.99.8). Catalysed by 7,8-dihydroneopterin aldolase/epimerase/oxygenase: folB.
7,8-Dihydromonapterin => 5,6,7,8-Tetrahydromonapterin. 5,6,7,8-Tetrahydromonapterin + NADP+ <=> 7,8-Dihydromonapterin + NADPH + H+ (R11019, EC 1.5.1.50). Catalysed by dihydromonapterin reductase / dihydrofolate reductase: folM.
Dihydrofolate <=> Folate. Dihydrofolate + NAD+ <=> Folate + NADH + H+ (R02235, EC 1.5.1.3). Catalysed by dihydrofolate reductase: folA.
Folate => Tetrahydrofolate. Tetrahydrofolate + 2 NAD+ <=> Folate + 2 NADH + 2 H+ (R00937, EC 1.5.1.3). Catalysed by dihydrofolate reductase: folA.
Tetrahydrofolate <=> THF-L-glutamate. ATP + Tetrahydrofolate + L-Glutamate <=> ADP + Orthophosphate + THF-L-glutamate (R00942, EC 6.3.2.17). Catalysed by dihydrofolate synthase / folylpolyglutamate synthase: folC.
Folate => Tetrahydrofolate. Tetrahydrofolate + 2 NADP+ <=> Folate + 2 NADPH + 2 H+ (R00940, EC 1.5.1.3). Catalysed by dihydrofolate reductase: folA.
Dihydrofolate <=> Folate. Dihydrofolate + NADP+ <=> Folate + NADPH + H+ (R02236, EC 1.5.1.3). Catalysed by dihydrofolate reductase: folA.
7,8-Dihydrobiopterin => Tetrahydrobiopterin. Tetrahydrobiopterin + NADP+ <=> 7,8-Dihydrobiopterin + NADPH + H+ (R11765, EC 1.5.1.3). Catalysed by dihydrofolate reductase: folA.
Molybdoenzyme molybdenum cofactor => Guanylyl molybdenum cofactor. Molybdoenzyme molybdenum cofactor + GTP <=> Guanylyl molybdenum cofactor + Diphosphate (R11581, EC 2.7.7.77). Catalysed by molybdenum cofactor guanylyltransferase: mobA (ECSP_4910).
Molybdoenzyme molybdenum cofactor => Cytidylyl molybdenum cofactor. Molybdoenzyme molybdenum cofactor + CTP <=> Cytidylyl molybdenum cofactor + Diphosphate (R11582, EC 2.7.7.76). Catalysed by molybdenum cofactor cytidylyltransferase: ygfJ (ECSP_3847).
Chorismate => 4-Amino-4-deoxychorismate. Chorismate + L-Glutamine <=> 4-Amino-4-deoxychorismate + L-Glutamate (R01716, EC 2.6.1.85). Catalysed by para-aminobenzoate synthetase component II: pabA (ECSP_4318); para-aminobenzoate synthetase component I: pabB (ECSP_2385).
4-Amino-4-deoxychorismate => 4-Aminobenzoate. 4-Amino-4-deoxychorismate <=> 4-Aminobenzoate + Pyruvate (R05553, EC 4.1.3.38). Catalysed by 4-amino-4-deoxychorismate lyase: pabC (ECSP_1397).
THF-polyglutamate <=> THF-polyglutamate. ATP + THF-polyglutamate(n) + L-Glutamate <=> ADP + Orthophosphate + THF-polyglutamate(n+1) (R04241, EC 6.3.2.17). Catalysed by dihydrofolate synthase / folylpolyglutamate synthase: folC.

Name of this pathway: Folate biosynthesis - Escherichia coli O157:H7 TW14359 (EHEC)
KEGG pathway etw00790
Class: Metabolism > Metabolism of cofactors and vitamins

Modules complete in this genome:
Tetrahydrofolate biosynthesis, GTP => THF (M00126)
Molybdenum cofactor biosynthesis, GTP => molybdenum cofactor (M00880)
PreQ1 biosynthesis, GTP => 7-Aminomethyl-7-deazaguanine (M00988)
